A KEGG organism pathway
Organism: Mycobacterium senriense (Prokaryotes > Bacteria > Actinomycetota > Mycobacterium)
Genes are placed on KEGG's reference pathway by orthology. The organism may not use every step.
Only part of this genome's gene assignments is listed here. (part 3 of 7)

[Reaction sequence 25]
3. (R)-4'-Phosphopantothenoyl-L-cysteine <=> Pantetheine 4'-phosphate. (R)-4'-Phosphopantothenoyl-L-cysteine <=> Pantetheine 4'-phosphate + CO2 (R03269, EC 4.1.1.36). Catalysed by phosphopantothenoylcysteine decarboxylase / phosphopantothenate---cysteine ligase: coaBC.
4. Pantetheine 4'-phosphate <=> Dephospho-CoA. ATP + Pantetheine 4'-phosphate <=> Diphosphate + Dephospho-CoA (R03035, EC 2.7.7.3). Catalysed by pantetheine-phosphate adenylyltransferase: coaD (MTY59_54040).
5. Dephospho-CoA <=> CoA. ATP + Dephospho-CoA <=> ADP + CoA (R00130, EC 2.7.1.24). Catalysed by dephospho-CoA kinase: coaE (MTY59_46920).

[Reaction sequence 26]
1. L-Glutamate + L-Cysteine <=> gamma-L-Glutamyl-L-cysteine. ATP + L-Glutamate + L-Cysteine <=> ADP + Orthophosphate + gamma-L-Glutamyl-L-cysteine (R00894, EC 6.3.2.2). Catalysed by glutamate---cysteine ligase: gshA (MTY59_22540).
2. New starting compound: L-Histidine <=> Hercynine. L-Histidine + 3 S-Adenosyl-L-methionine + H+ <=> Hercynine + 3 S-Adenosyl-L-homocysteine (R01169, EC 2.1.1.44). Catalysed by L-histidine Nalpha-methyltransferase: egtD (MTY59_22570).
3. gamma-L-Glutamyl-L-cysteine + Hercynine <=> gamma-L-Glutamyl-S-(hercyn-2-yl)-L-cysteine S-oxide. Hercynine + gamma-L-Glutamyl-L-cysteine + Oxygen <=> gamma-L-Glutamyl-S-(hercyn-2-yl)-L-cysteine S-oxide + H2O (R11013, EC 1.14.99.50). Catalysed by gamma-glutamyl hercynylcysteine S-oxide synthase: egtB (MTY59_22550).
4. gamma-L-Glutamyl-S-(hercyn-2-yl)-L-cysteine S-oxide <=> S-(Hercyn-2-yl)-L-cysteine S-oxide. gamma-L-Glutamyl-S-(hercyn-2-yl)-L-cysteine S-oxide + H2O <=> S-(Hercyn-2-yl)-L-cysteine S-oxide + L-Glutamate (R11021, EC 3.5.1.118). Catalysed by gamma-glutamyl hercynylcysteine S-oxide hydrolase: egtC (MTY59_22560).
5. S-(Hercyn-2-yl)-L-cysteine S-oxide <=> Ergothioneine. S-(Hercyn-2-yl)-L-cysteine S-oxide + Reduced acceptor <=> Ergothioneine + Pyruvate + Ammonia + Acceptor (R11023, EC 4.4.1.36). Catalysed by hercynylcysteine S-oxide lyase: egtE (MTY59_22580).

[Reaction sequence 27 (genes listed for only part of it)]
1. Ammonia <=> L-Glutamine. ATP + L-Glutamate + Ammonia <=> ADP + Orthophosphate + L-Glutamine (R00253, EC 6.3.1.2). Catalysed by glutamine synthetase: glnA2 (MTY59_38210), glnA1 (MTY59_38320), glnA3 (MTY59_42660), glnA4 (MTY59_53290).
2. L-Glutamine <=> Carbamoyl phosphate. 2 ATP + L-Glutamine + HCO3- + H2O <=> 2 ADP + Orthophosphate + L-Glutamate + Carbamoyl phosphate (R00575, EC 6.3.5.5). Catalysed by carbamoyl-phosphate synthase large subunit: carB (MTY59_49580); carbamoyl-phosphate synthase small subunit: carA (MTY59_49590).
3. Carbamoyl phosphate <=> L-Citrulline. Carbamoyl phosphate + L-Ornithine <=> Orthophosphate + L-Citrulline (R01398, EC 2.1.3.3). Catalysed by ornithine carbamoyltransferase: argF (MTY59_46550).
4. L-Citrulline <=> N-(L-Arginino)succinate. ATP + L-Citrulline + L-Aspartate <=> AMP + Diphosphate + N-(L-Arginino)succinate (R01954, EC 6.3.4.5). Catalysed by argininosuccinate synthase: argG (MTY59_46530).
5. N-(L-Arginino)succinate <=> L-Arginine. N-(L-Arginino)succinate <=> Fumarate + L-Arginine (R01086, EC 4.3.2.1). Catalysed by argininosuccinate lyase: argH (MTY59_46520).
6. L-Arginine <=> CO2 + Ammonia. Reaction R13308.

[Reaction sequence 28 (genes listed for only part of it)]
1. Very-long-chain acyl-CoA <=> Very-long-chain alpha-carboxyacyl-CoA. ATP + Very-long-chain acyl-CoA + HCO3- <=> ADP + Orthophosphate + Very-long-chain alpha-carboxyacyl-CoA (R13256, EC 6.4.1.-). Catalysed by propionyl-CoA/long-chain acyl-CoA carboxylase carboxyl transferase subunit: accD5 (MTY59_04540).
2. New starting compound: Meromycolic acid <=> Meromycoloyl-[acp Pks13]. ATP + Meromycolic acid + Acyl-carrier protein <=> AMP + Diphosphate + Meromycoloyl-[acp Pks13] (R13274, EC 6.2.1.-). Catalysed by fatty acyl-AMP ligase FadD32: fadD32 (MTY59_21010).
3. Meromycoloyl-[acp Pks13] + Very-long-chain alpha-carboxyacyl-CoA + alpha,alpha-Trehalose <=> Trehalose mycolic-beta-ketoester. Meromycoloyl-[acp] + Very-long-chain alpha-carboxyacyl-CoA + alpha,alpha-Trehalose <=> Trehalose mycolic-beta-ketoester + CoA + CO2 + Acyl-carrier protein (R13275). Catalysed by polyketide synthase 13: pks13 (MTY59_21020).
4. Trehalose mycolic-beta-ketoester <=> Trehalose monomycolate. Reaction R13276.
5. Trehalose monomycolate <=> Trehalose dimycolate. 2 Trehalose monomycolate <=> alpha,alpha-Trehalose + Trehalose dimycolate (R13277, EC 2.3.1.122). Catalysed by diacylglycerol O-acyltransferase / trehalose O-mycolyltransferase / mycolyltransferase Ag85: fbpC (MTY59_13610), fbpA (MTY59_20980), fbpB (MTY59_42370).
6. From the product of step 4: Trehalose monomycolate <=> mAGP. Trehalose monomycolate + AGP <=> alpha,alpha-Trehalose + mAGP (R13278, EC 2.3.1.-). Catalysed by diacylglycerol O-acyltransferase / trehalose O-mycolyltransferase / mycolyltransferase Ag85: fbpC, fbpA, fbpB.
7. From the product of step 4: Trehalose monomycolate + D-Glucose <=> Glucose monomycolate. Trehalose monomycolate + D-Glucose <=> alpha,alpha-Trehalose + Glucose monomycolate (R13280, EC 2.3.1.-). Catalysed by diacylglycerol O-acyltransferase / trehalose O-mycolyltransferase / mycolyltransferase Ag85: fbpC, fbpA, fbpB.

[Reaction sequence 29]
1. L-Glutamate <=> 4-Aminobutanoate. L-Glutamate <=> 4-Aminobutanoate + CO2 (R00261, EC 4.1.1.15). Catalysed by glutamate decarboxylase: gadB (MTY59_06000), gadB (MTY59_45480).
2. 4-Aminobutanoate <=> Succinate semialdehyde. 4-Aminobutanoate + 2-Oxoglutarate <=> Succinate semialdehyde + L-Glutamate (R01648, EC 2.6.1.19). Catalysed by 4-aminobutyrate aminotransferase / (S)-3-amino-2-methylpropionate transaminase / 5-aminovalerate transaminase: gabT (MTY59_50410).
3. Succinate semialdehyde <=> Succinate. Succinate semialdehyde + NAD+ + H2O <=> Succinate + NADH + H+ (R00713, EC 1.2.1.16). Catalysed by succinate-semialdehyde dehydrogenase / glutarate-semialdehyde dehydrogenase: gabD1 (MTY59_11780), gabD2 (MTY59_45120), ssdA (MTY59_45250). Alternatively: Succinate semialdehyde + NADP+ + H2O <=> Succinate + NADPH + H+ (R00714, EC 1.2.1.16, 1.2.1.79). Catalysed by succinate-semialdehyde dehydrogenase / glutarate-semialdehyde dehydrogenase: gabD1, gabD2, ssdA.

[Reaction sequence 30]
1. IMP <=> N6-(1,2-Dicarboxyethyl)-AMP. GTP + IMP + L-Aspartate <=> GDP + Orthophosphate + N6-(1,2-Dicarboxyethyl)-AMP (R01135, EC 6.3.4.4). Catalysed by adenylosuccinate synthase: purA (MTY59_10060).
2. N6-(1,2-Dicarboxyethyl)-AMP <=> AMP. N6-(1,2-Dicarboxyethyl)-AMP <=> Fumarate + AMP (R01083, EC 4.3.2.2). Catalysed by adenylosuccinate lyase: purB.
3. AMP <=> ADP. ATP + AMP <=> 2 ADP (R00127, EC 2.7.4.3). Catalysed by adenylate kinase: adk (MTY59_06600).
4. ADP <=> ATP. ATP + NDP <=> ADP + Nucleoside triphosphate (R00331, EC 2.7.4.6). Catalysed by nucleoside-diphosphate kinase: ndkA.

[Reaction sequence 31 (genes listed for only part of it)]
1. L-Valine <=> 3-Methyl-2-oxobutanoic acid. Reaction R01214 (ilvE), as in step 5 of reaction sequence 6.
2. 3-Methyl-2-oxobutanoic acid <=> 2-Dehydropantoate. 5,10-Methylenetetrahydrofolate + 3-Methyl-2-oxobutanoic acid + H2O <=> Tetrahydrofolate + 2-Dehydropantoate (R01226, EC 2.1.2.11). Catalysed by 3-methyl-2-oxobutanoate hydroxymethyltransferase: panB (MTY59_38160).
3. 2-Dehydropantoate <=> (R)-Pantoate. Reaction R02472.
4. New starting compound: L-Aspartate <=> beta-Alanine. L-Aspartate <=> beta-Alanine + CO2 (R00489, EC 4.1.1.11, 4.1.1.15). Catalysed by aspartate 1-decarboxylase: panD (MTY59_23670); glutamate decarboxylase: gadB.
5. (R)-Pantoate + beta-Alanine <=> Pantothenate. ATP + (R)-Pantoate + beta-Alanine <=> AMP + Diphosphate + Pantothenate (R02473, EC 6.3.2.1). Catalysed by pantoate--beta-alanine ligase: panC (MTY59_23660).

[Reaction sequence 32]
1. Sulfate <=> Adenylyl sulfate. ATP + Sulfate <=> Diphosphate + Adenylyl sulfate (R00529, EC 2.7.7.4). Catalysed by bifunctional enzyme CysN/CysC: cysNC (MTY59_32490); sulfate adenylyltransferase subunit 2: cysD (MTY59_32480).
2. Adenylyl sulfate <=> 3'-Phosphoadenylyl sulfate. ATP + Adenylyl sulfate <=> ADP + 3'-Phosphoadenylyl sulfate (R00509, EC 2.7.1.25). Catalysed by adenylylsulfate kinase: cysC (MTY59_31460); bifunctional enzyme CysN/CysC: cysNC.
3. 3'-Phosphoadenylyl sulfate <=> Sulfite. Thioredoxin + 3'-Phosphoadenylyl sulfate <=> Thioredoxin disulfide + Sulfite + Adenosine 3',5'-bisphosphate (R02021, EC 1.8.4.8). Catalysed by phosphoadenosine phosphosulfate reductase: cysH (MTY59_35510).
4. Sulfite <=> Hydrogen sulfide. Hydrogen sulfide + 6 Oxidized ferredoxin + 3 H2O <=> Sulfite + 6 Reduced ferredoxin + 6 H+ (R00859, EC 1.8.7.1). Catalysed by sulfite reductase (ferredoxin): sir (MTY59_35520), sir (MTY59_37430).

[Reaction sequence 33]
1. alpha-D-Glucose <=> alpha-D-Glucose 6-phosphate. Reaction R01786 (MTY59_07400), as in step 1 of reaction sequence 7. Alternatively: Reaction R02189 (ppgK), as in step 1 of reaction sequence 7.
2. alpha-D-Glucose 6-phosphate <=> D-Glucose 1-phosphate. D-Glucose 1-phosphate <=> alpha-D-Glucose 6-phosphate (R00959, EC 5.4.2.2). Catalysed by phosphoglucomutase: pgmA (MTY59_01490).
3. D-Glucose 1-phosphate <=> UDP-glucose. UTP + D-Glucose 1-phosphate <=> Diphosphate + UDP-glucose (R00289, EC 2.7.7.9). Catalysed by UTP--glucose-1-phosphate uridylyltransferase: galU (MTY59_29050).

[Reaction sequence 34]
1. Glycine + Lipoylprotein <=> [Protein]-S8-aminomethyldihydrolipoyllysine + CO2 (R03425, EC 1.4.4.2). Catalysed by glycine cleavage system P protein (glycine dehydrogenase): gcvP (MTY59_43140).
2. [Protein]-S8-aminomethyldihydrolipoyllysine + Tetrahydrofolate <=> Dihydrolipoylprotein + 5,10-Methylenetetrahydrofolate + Ammonia (R04125, EC 2.1.2.10). Catalysed by glycine cleavage system T protein (aminomethyltransferase): gcvT (MTY59_38440).
3. Dihydrolipoylprotein <=> Lipoylprotein. Dihydrolipoylprotein + NAD+ <=> Lipoylprotein + NADH + H+ (R03815, EC 1.8.1.4). Catalysed by dihydrolipoyl dehydrogenase: lpdC.
4. From the substrate of step 2: Glycine + Tetrahydrofolate <=> Ammonia + 5,10-Methylenetetrahydrofolate. Glycine + Tetrahydrofolate + NAD+ <=> 5,10-Methylenetetrahydrofolate + Ammonia + CO2 + NADH + H+ (R01221, EC 1.4.1.27). Catalysed by glycine cleavage system P protein (glycine dehydrogenase): gcvP; dihydrolipoyl dehydrogenase: lpdC; glycine cleavage system T protein (aminomethyltransferase): gcvT; glycine cleavage system H protein: gcvH (MTY59_43190).

[Reaction sequence 35]
1. 3-Methyl-2-oxobutanoic acid + Acetyl-CoA <=> alpha-Isopropylmalate. alpha-Isopropylmalate + CoA <=> Acetyl-CoA + 3-Methyl-2-oxobutanoic acid + H2O (R01213, EC 2.3.3.13). Catalysed by 2-isopropylmalate synthase: leuA (MTY59_22460).
2. alpha-Isopropylmalate => (2R,3S)-3-Isopropylmalate. alpha-Isopropylmalate <=> 2-Isopropylmaleate + H2O (R03968, EC 4.2.1.33). Catalysed by 3-isopropylmalate/(R)-2-methylmalate dehydratase large subunit: leuC (MTY59_34990), leuC (MTY59_54320); 3-isopropylmalate/(R)-2-methylmalate dehydratase small subunit: leuD (MTY59_34980), leuD (MTY59_54310). Then: (2R,3S)-3-Isopropylmalate <=> 2-Isopropylmaleate + H2O (R04001, EC 4.2.1.33). Catalysed by 3-isopropylmalate/(R)-2-methylmalate dehydratase large subunit: leuC; 3-isopropylmalate/(R)-2-methylmalate dehydratase small subunit: leuD.
3. (2R,3S)-3-Isopropylmalate <=> 4-Methyl-2-oxopentanoate. (2R,3S)-3-Isopropylmalate + NAD+ <=> (2S)-2-Isopropyl-3-oxosuccinate + NADH + H+ (R04426, EC 1.1.1.85). Catalysed by 3-isopropylmalate dehydrogenase: leuB (MTY59_54370). Then: 4-Methyl-2-oxopentanoate + CO2 <=> (2S)-2-Isopropyl-3-oxosuccinate (R01652). Non-enzymatic.

[Reaction sequence 36]
1. D-Glucose 1-phosphate <=> dTDP-glucose. dTTP + D-Glucose 1-phosphate <=> Diphosphate + dTDP-glucose (R02328, EC 2.7.7.24). Catalysed by glucose-1-phosphate thymidylyltransferase: rmlA (MTY59_10440).
2. dTDP-glucose <=> dTDP-4-oxo-6-deoxy-D-glucose. dTDP-glucose <=> dTDP-4-oxo-6-deoxy-D-glucose + H2O (R06513, EC 4.2.1.46). Catalysed by dTDP-glucose 4,6-dehydratase: rmlB (MTY59_06330).
3. dTDP-4-oxo-6-deoxy-D-glucose <=> dTDP-4-dehydro-beta-L-rhamnose (R06514, EC 5.1.3.13). Catalysed by dTDP-4-dehydrorhamnose 3,5-epimerase: rmlC (MTY59_06340), rfbC (MTY59_29550).
4. dTDP-4-dehydro-beta-L-rhamnose <=> dTDP-L-rhamnose. dTDP-L-rhamnose + NADP+ <=> dTDP-4-dehydro-beta-L-rhamnose + NADPH + H+ (R02777, EC 1.1.1.133). Catalysed by dTDP-4-dehydrorhamnose reductase: rmlD (MTY59_04300).

[Reaction sequence 37]
1. Octanoyl-[acp] <=> [Lipoyl-carrier protein E2]-N6-octanoyl-L-lysine. Octanoyl-[acp] + Lipoyl-carrier protein E2 <=> [Lipoyl-carrier protein E2]-N6-octanoyl-L-lysine + Acyl-carrier protein (R12427, EC 2.3.1.181). Catalysed by lipoyl(octanoyl) transferase: lipB (MTY59_38360).
2. [Lipoyl-carrier protein E2]-N6-octanoyl-L-lysine <=> Enzyme N6-(dihydrolipoyl)lysine. [Lipoyl-carrier protein E2]-N6-octanoyl-L-lysine + [Fe-S] cluster scaffold protein carrying a [4Fe-4S]2+ cluster + 2 S-Adenosyl-L-methionine + 2 Reduced [2Fe-2S] ferredoxin + 8 H+ <=> Enzyme N6-(dihydrolipoyl)lysine + [Fe-S] cluster scaffold protein + 2 Hydrogen sulfide + 4 Fe2+ + 2 L-Methionine + 2 5'-Deoxyadenosine + 2 Oxidized [2Fe-2S] ferredoxin (R12423, EC 2.8.1.8). Catalysed by lipoyl synthase: lipA (MTY59_38350).
3. From the substrate of step 1: Octanoyl-[acp] <=> [Glycine cleavage system H]-N6-octanoyl-L-lysine. Octanoyl-[acp] + Glycine cleavage system H <=> [Glycine cleavage system H]-N6-octanoyl-L-lysine + Acyl-carrier protein (R12428, EC 2.3.1.181). Catalysed by lipoyl(octanoyl) transferase: lipB.
4. [Glycine cleavage system H]-N6-octanoyl-L-lysine <=> Dihydrolipoylprotein. [Glycine cleavage system H]-N6-octanoyl-L-lysine + [Fe-S] cluster scaffold protein carrying a [4Fe-4S]2+ cluster + 2 S-Adenosyl-L-methionine + 2 Reduced [2Fe-2S] ferredoxin + 8 H+ <=> Dihydrolipoylprotein + [Fe-S] cluster scaffold protein + 2 Hydrogen sulfide + 4 Fe2+ + 2 L-Methionine + 2 5'-Deoxyadenosine + 2 Oxidized [2Fe-2S] ferredoxin (R12424, EC 2.8.1.8). Catalysed by lipoyl synthase: lipA.

[Reaction sequence 38]
1. L-Ornithine <=> L-Glutamate 5-semialdehyde. L-Ornithine + 2-Oxoglutarate <=> L-Glutamate 5-semialdehyde + L-Glutamate (R00667, EC 2.6.1.13). Catalysed by ornithine--oxo-acid transaminase: rocD (MTY59_36360).
2. L-Glutamate 5-semialdehyde <=> (S)-1-Pyrroline-5-carboxylate. L-Glutamate 5-semialdehyde <=> (S)-1-Pyrroline-5-carboxylate + H2O (R03314). Non-enzymatic.
3. (S)-1-Pyrroline-5-carboxylate <=> L-Proline. L-Proline + NAD+ <=> (S)-1-Pyrroline-5-carboxylate + NADH + H+ (R01248, EC 1.5.1.2). Catalysed by pyrroline-5-carboxylate reductase: proC (MTY59_08790). Alternatively: L-Proline + NADP+ <=> (S)-1-Pyrroline-5-carboxylate + NADPH + H+ (R01251, EC 1.5.1.2). Catalysed by pyrroline-5-carboxylate reductase: proC.
4. L-Proline <=> (S)-1-Pyrroline-5-carboxylate. L-Proline + Quinone <=> (S)-1-Pyrroline-5-carboxylate + Hydroquinone (R01253, EC 1.5.5.2). Catalysed by proline dehydrogenase: MTY59_31510.

[Reaction sequence 39]
1. 3-Phospho-D-glycerate <=> 3-Phosphonooxypyruvate. 3-Phospho-D-glycerate + NAD+ <=> 3-Phosphonooxypyruvate + NADH + H+ (R01513, EC 1.1.1.95). Catalysed by D-3-phosphoglycerate dehydrogenase / 2-oxoglutarate reductase: serA2 (MTY59_06670), serA (MTY59_54380).
2. 3-Phosphonooxypyruvate <=> O-Phospho-L-serine. O-Phospho-L-serine + 2-Oxoglutarate <=> 3-Phosphonooxypyruvate + L-Glutamate (R04173, EC 2.6.1.52). Catalysed by phosphoserine aminotransferase: serC (MTY59_28030).
3. O-Phospho-L-serine <=> L-Serine. O-Phospho-L-serine + H2O <=> L-Serine + Orthophosphate (R00582, EC 3.1.3.3). Catalysed by phosphoserine phosphatase: serB2 (MTY59_00550).

[Reaction sequence 40]
1. Dimethylallyl diphosphate + Isopentenyl diphosphate <=> Geranyl diphosphate. Dimethylallyl diphosphate + Isopentenyl diphosphate <=> Diphosphate + Geranyl diphosphate (R01658, EC 2.5.1.1). Catalysed by geranylgeranyl diphosphate synthase, type I: MTY59_00270, idsA2 (MTY59_38820).
2. Geranyl diphosphate + Isopentenyl diphosphate <=> trans,trans-Farnesyl diphosphate. Geranyl diphosphate + Isopentenyl diphosphate <=> Diphosphate + trans,trans-Farnesyl diphosphate (R02003, EC 2.5.1.10). Catalysed by geranylgeranyl diphosphate synthase, type I: MTY59_00270, idsA2.
3. trans,trans-Farnesyl diphosphate + Isopentenyl diphosphate <=> Geranylgeranyl diphosphate. trans,trans-Farnesyl diphosphate + Isopentenyl diphosphate <=> Diphosphate + Geranylgeranyl diphosphate (R02061, EC 2.5.1.29). Catalysed by geranylgeranyl diphosphate synthase, type I: MTY59_00270, idsA2.

[Reaction sequence 41]
1. L-Glutamate <=> L-Glutamyl 5-phosphate. ATP + L-Glutamate <=> ADP + L-Glutamyl 5-phosphate (R00239, EC 2.7.2.11). Catalysed by glutamate 5-kinase: proB (MTY59_34830).
2. L-Glutamyl 5-phosphate <=> L-Glutamate 5-semialdehyde. L-Glutamate 5-semialdehyde + Orthophosphate + NADP+ <=> L-Glutamyl 5-phosphate + NADPH + H+ (R03313, EC 1.2.1.41). Catalysed by glutamate-5-semialdehyde dehydrogenase: proA (MTY59_35070).
3. L-Glutamate 5-semialdehyde <=> (S)-1-Pyrroline-5-carboxylate. L-Glutamate 5-semialdehyde <=> (S)-1-Pyrroline-5-carboxylate + H2O (R03314). Non-enzymatic.
4. (S)-1-Pyrroline-5-carboxylate <=> L-Proline. Reaction R01251 (proC), as in step 3 of reaction sequence 38.

[Reaction sequence 42 (genes listed for only part of it)]
1. Pimeloyl-[acyl-carrier protein] <=> 8-Amino-7-oxononanoate. Reaction R10124.
2. New starting compound: Pimeloyl-CoA <=> 8-Amino-7-oxononanoate. Reaction R03210.
3. 8-Amino-7-oxononanoate <=> 7,8-Diaminononanoate. S-Adenosyl-L-methionine + 8-Amino-7-oxononanoate <=> S-Adenosyl-4-methylthio-2-oxobutanoate + 7,8-Diaminononanoate (R03231, EC 2.6.1.62). Catalysed by adenosylmethionine---8-amino-7-oxononanoate aminotransferase: bioA (MTY59_47610).
4. 7,8-Diaminononanoate <=> Dethiobiotin. ATP + 7,8-Diaminononanoate + CO2 <=> ADP + Orthophosphate + Dethiobiotin (R03182, EC 6.3.3.3). Catalysed by dethiobiotin synthetase: bioD (MTY59_47590).
5. Dethiobiotin <=> Biotin. Dethiobiotin + Sulfur donor + 2 S-Adenosyl-L-methionine + 2 e- + 2 H+ <=> Biotin + 2 L-Methionine + 2 5'-Deoxyadenosine (R01078, EC 2.8.1.6). Catalysed by biotin synthase: bioB (MTY59_47520).

[Reaction sequence 43 (genes listed for only part of it)]
1. D-Galactose <=> alpha-D-Galactose (R10619, EC 5.1.3.3). Catalysed by aldose 1-epimerase: MTY59_10250.
2. alpha-D-Galactose <=> alpha-D-Galactose 1-phosphate. ATP + alpha-D-Galactose <=> ADP + alpha-D-Galactose 1-phosphate (R01092, EC 2.7.1.6). Catalysed by galactokinase: galK (MTY59_07810).
3. alpha-D-Galactose 1-phosphate + UDP-glucose <=> UDP-alpha-D-galactose + D-Glucose 1-phosphate. UDP-glucose + alpha-D-Galactose 1-phosphate <=> D-Glucose 1-phosphate + UDP-alpha-D-galactose (R00955, EC 2.7.7.12). Catalysed by UDPglucose--hexose-1-phosphate uridylyltransferase: galT (MTY59_07820).
4. UDP-alpha-D-galactose <=> UDP-glucose. Reaction R00291.

[Reaction sequence 44]
1. Nitrate <=> Nitrite. Nitrite + Acceptor + H2O <=> Nitrate + Reduced acceptor (R00798, EC 1.7.99.-). Catalysed by nitrate reductase / nitrite oxidoreductase, alpha subunit: narG (MTY59_31310); nitrate reductase / nitrite oxidoreductase, beta subunit: narH (MTY59_31320); nitrate reductase gamma subunit: narI (MTY59_31340).
2. Nitrite <=> Ammonia. Ammonia + 3 NAD+ + 2 H2O <=> Nitrite + 3 NADH + 3 H+ (R00787, EC 1.7.1.15, 1.7.1.4). Catalysed by nitrite reductase (NADH) large subunit: nirB (MTY59_11500); nitrite reductase (NADH) small subunit: nirD (MTY59_11490); nitrite reductase [NAD(P)H] small subunit: nasE (MTY59_12000). Alternatively: Ammonia + 3 NADP+ + 2 H2O <=> Nitrite + 3 NADPH + 3 H+ (R00789, EC 1.7.1.4). Catalysed by nitrite reductase [NAD(P)H] small subunit: nasE.

[Reaction sequence 45 (genes listed for only part of it)]
1. D-Glucose 1-phosphate <=> UDP-glucose. Reaction R00289 (galU), as in step 3 of reaction sequence 33.
2. UDP-glucose <=> Amylose. Reaction R00292.
3. From the substrate of step 1: D-Glucose 1-phosphate <=> ADP-glucose. ATP + D-Glucose 1-phosphate <=> Diphosphate + ADP-glucose (R00948, EC 2.7.7.27). Catalysed by glucose-1-phosphate adenylyltransferase: glgC (MTY59_31780).
4. ADP-glucose <=> Amylose. Reaction R02421.
5. Amylose <=> Starch (R02110, EC 2.4.1.18). Catalysed by 1,4-alpha-glucan branching enzyme: glgB (MTY59_32990).

[Reaction sequence 46]
1. D-Fructose 6-phosphate <=> D-Mannose 6-phosphate. D-Mannose 6-phosphate <=> D-Fructose 6-phosphate (R00772, EC 5.3.1.8). Catalysed by mannose-6-phosphate isomerase: manA (MTY59_04180).
2. D-Mannose 6-phosphate <=> D-Mannose 1-phosphate (R01818, EC 5.4.2.8). Catalysed by phosphomannomutase: manB (MTY59_04200), pmmB (MTY59_04930).
3. D-Mannose 1-phosphate <=> GDP-mannose. GTP + D-Mannose 1-phosphate <=> Diphosphate + GDP-mannose (R00885, EC 2.7.7.13). Catalysed by mannose-1-phosphate guanylyltransferase: rmlA2 (MTY59_04280).

[Reaction sequence 47]
1. L-Serine <=> O-Acetyl-L-serine. L-Serine + Acetyl-CoA <=> O-Acetyl-L-serine + CoA (R00586, EC 2.3.1.30). Catalysed by serine O-acetyltransferase: cysE (MTY59_36190).
2. O-Acetyl-L-serine + Hydrogen sulfide <=> L-Cysteine. O-Acetyl-L-serine + Hydrogen sulfide <=> L-Cysteine + Acetate (R00897, EC 2.5.1.47). Catalysed by cysteine synthase: MTY59_22980, cysK1 (MTY59_36200).

[Reaction sequence 48]
1. L-Serine + L-Homocysteine <=> L-Cystathionine. L-Serine + L-Homocysteine <=> L-Cystathionine + H2O (R01290, EC 4.2.1.22). Catalysed by cystathionine beta-synthase: cbs (MTY59_30220).
2. L-Cystathionine <=> L-Cysteine. L-Cystathionine + H2O <=> L-Cysteine + Ammonia + 2-Oxobutanoate (R01001, EC 4.4.1.1). Catalysed by cystathionine gamma-lyase: MTY59_00050.

[Reaction sequence 49]
1. Acetyl-CoA <=> Acetyl phosphate. Acetyl-CoA + Orthophosphate <=> CoA + Acetyl phosphate (R00230, EC 2.3.1.8). Catalysed by phosphate acetyltransferase: pta (MTY59_09920).
2. Acetyl phosphate <=> Acetate. ATP + Acetate <=> ADP + Acetyl phosphate (R00315, EC 2.7.2.1). Catalysed by acetate kinase: ackA (MTY59_09910).

[Reaction sequence 50 (genes listed for only part of it)]
1. Phosphatidate <=> CDP-diacylglycerol. CTP + Phosphatidate <=> Diphosphate + CDP-diacylglycerol (R01799, EC 2.7.7.41). Catalysed by phosphatidate cytidylyltransferase: cdsA (MTY59_53430).
2. CDP-diacylglycerol <=> Phosphatidylserine. CDP-diacylglycerol + L-Serine <=> CMP + Phosphatidylserine (R01800, EC 2.7.8.8). Catalysed by CDP-diacylglycerol---serine O-phosphatidyltransferase: pssA (MTY59_09430).
3. Phosphatidylserine <=> Phosphatidylethanolamine. Reaction R02055.

[Reaction sequence 51 (genes listed for only part of it)]
1. Acetyl-CoA <=> Pyruvate. 2 Reduced ferredoxin + Acetyl-CoA + CO2 + 2 H+ <=> 2 Oxidized ferredoxin + Pyruvate + CoA (R01196, EC 1.2.7.11). Catalysed by 2-oxoglutarate/2-oxoacid ferredoxin oxidoreductase subunit beta: korB.
2. Pyruvate <=> Phosphoenolpyruvate. ATP + Pyruvate + Orthophosphate <=> AMP + Phosphoenolpyruvate + Diphosphate (R00206, EC 2.7.9.1). Catalysed by pyruvate, orthophosphate dikinase: ppdK (MTY59_19390), ppdK (MTY59_30770).
3. Phosphoenolpyruvate <=> Oxaloacetate. Orthophosphate + Oxaloacetate <=> H2O + Phosphoenolpyruvate + CO2 (R00345, EC 4.1.1.31). Catalysed by phosphoenolpyruvate carboxylase: ppc (MTY59_49000).
* Alternative to steps 2-3: Pyruvate <=> Oxaloacetate. ATP + Pyruvate + HCO3- <=> ADP + Orthophosphate + Oxaloacetate (R00344, EC 6.4.1.1). Catalysed by pyruvate carboxylase: pyc (MTY59_21830).
4. Oxaloacetate <=> (S)-Malate. Reaction R00342 (mdh), as in step 7 of reaction sequence 16.
5. (S)-Malate <=> Fumarate. Reaction R01082 (fumC), as in step 6 of reaction sequence 16.
6. Fumarate <=> Succinate. Reaction R02164 (sdhC, MTY59_05080), as in step 5 of reaction sequence 16.
7. Succinate <=> Succinyl-CoA. Reaction R00405 (sucD, sucC), as in step 4 of reaction sequence 16.
8. Succinyl-CoA <=> 2-Oxoglutarate. Reaction R01197 (korB), as in the alternative to steps 1-2 of reaction sequence 16.
9. 2-Oxoglutarate <=> Isocitrate. Reaction R00267 (icd, icd2), as in step 3 of reaction sequence 15.
10. Isocitrate <=> cis-Aconitate. Reaction R01900 (acn), as in step 2 of reaction sequence 15.
11. cis-Aconitate <=> Citrate. Reaction R01325 (acn), as in step 2 of reaction sequence 15.
12. Citrate <=> (3S)-Citryl-CoA. Reaction R01322.
13. (3S)-Citryl-CoA <=> Oxaloacetate + Acetyl-CoA. Reaction R00354.

[Reaction sequence 52 (genes listed for only part of it)]
1. GTP <=> Formamidopyrimidine nucleoside triphosphate. GTP + H2O <=> Formamidopyrimidine nucleoside triphosphate (R00428, EC 3.5.4.16). Catalysed by GTP cyclohydrolase IA: folE (MTY59_23590).
2. Formamidopyrimidine nucleoside triphosphate <=> 2,5-Diaminopyrimidine nucleoside triphosphate. Formamidopyrimidine nucleoside triphosphate + H2O <=> 2,5-Diaminopyrimidine nucleoside triphosphate + Formate (R05046, EC 3.5.4.16). Catalysed by GTP cyclohydrolase IA: folE.
3. 2,5-Diaminopyrimidine nucleoside triphosphate <=> 2,5-Diamino-6-(5'-triphosphoryl-3',4'-trihydroxy-2'-oxopentyl)-amino-4-oxopyrimidine (R05048, EC 3.5.4.16). Catalysed by GTP cyclohydrolase IA: folE.
4. 2,5-Diamino-6-(5'-triphosphoryl-3',4'-trihydroxy-2'-oxopentyl)-amino-4-oxopyrimidine <=> 7,8-Dihydroneopterin 3'-triphosphate. 7,8-Dihydroneopterin 3'-triphosphate + H2O <=> 2,5-Diamino-6-(5'-triphosphoryl-3',4'-trihydroxy-2'-oxopentyl)-amino-4-oxopyrimidine (R04639, EC 3.5.4.16). Catalysed by GTP cyclohydrolase IA: folE.
5. 7,8-Dihydroneopterin 3'-triphosphate <=> Dihydroneopterin phosphate. Reaction R04638.
6. Dihydroneopterin phosphate <=> 7,8-Dihydroneopterin. Reaction R04621.
7. 7,8-Dihydroneopterin <=> 6-(Hydroxymethyl)-7,8-dihydropterin. 7,8-Dihydroneopterin <=> Glycolaldehyde + 6-(Hydroxymethyl)-7,8-dihydropterin (R03504, EC 4.1.2.25). Catalysed by 7,8-dihydroneopterin aldolase/epimerase/oxygenase: folB (MTY59_23610).
8. 6-(Hydroxymethyl)-7,8-dihydropterin <=> 6-Hydroxymethyl-7,8-dihydropterin diphosphate. ATP + 6-(Hydroxymethyl)-7,8-dihydropterin <=> AMP + 6-Hydroxymethyl-7,8-dihydropterin diphosphate (R03503, EC 2.7.6.3). Catalysed by 2-amino-4-hydroxy-6-hydroxymethyldihydropteridine diphosphokinase: folK (MTY59_23620).
9. From the product of step 7: 6-(Hydroxymethyl)-7,8-dihydropterin <=> Dihydropteroate. 6-(Hydroxymethyl)-7,8-dihydropterin + 4-Aminobenzoate <=> Dihydropteroate + H2O (R03066, EC 2.5.1.15). Catalysed by dihydropteroate synthase: folP (MTY59_23600).
10. From the product of step 8: 6-Hydroxymethyl-7,8-dihydropterin diphosphate <=> Dihydropteroate. 6-Hydroxymethyl-7,8-dihydropterin diphosphate + 4-Aminobenzoate <=> Diphosphate + Dihydropteroate (R03067, EC 2.5.1.15). Catalysed by dihydropteroate synthase: folP.
11. Dihydropteroate <=> Dihydrofolate. ATP + Dihydropteroate + L-Glutamate <=> ADP + Orthophosphate + Dihydrofolate (R02237, EC 6.3.2.12, 6.3.2.17). Catalysed by dihydrofolate synthase / folylpolyglutamate synthase: folC (MTY59_34760).
12. Dihydrofolate <=> Tetrahydrofolate. Tetrahydrofolate + NAD+ <=> Dihydrofolate + NADH + H+ (R00936, EC 1.5.1.3). Catalysed by dihydrofolate reductase: folA (MTY59_52300). Alternatively: Tetrahydrofolate + NADP+ <=> Dihydrofolate + NADPH + H+ (R00939, EC 1.5.1.3). Catalysed by dihydrofolate reductase: folA.

[Reaction sequence 53]
1. Uroporphyrinogen III <=> Precorrin 2. Reaction R03194 (cysG, hemD), as in step 6 of reaction sequence 14.
2. Precorrin 2 <=> Precorrin 3A. S-Adenosyl-L-methionine + Precorrin 2 <=> S-Adenosyl-L-homocysteine + Precorrin 3A + H+ (R03948, EC 2.1.1.130). Catalysed by precorrin-2 C20-methyltransferase / precorrin-3B C17-methyltransferase: cobIJ (MTY59_39900).
3. Precorrin 3A <=> Precorrin 3B. Precorrin 3A + Oxygen + NADH + H+ <=> Precorrin 3B + NAD+ + H2O (R05217, EC 1.14.13.83). Catalysed by precorrin-3B synthase: cobG (MTY59_39920).
4. Precorrin 3B <=> Precorrin 4. S-Adenosyl-L-methionine + Precorrin 3B <=> S-Adenosyl-L-homocysteine + Precorrin 4 (R05180, EC 2.1.1.131). Catalysed by precorrin-2 C20-methyltransferase / precorrin-3B C17-methyltransferase: cobIJ.
5. Precorrin 4 <=> Precorrin 5. S-Adenosyl-L-methionine + Precorrin 4 <=> S-Adenosyl-L-homocysteine + Precorrin 5 (R05181, EC 2.1.1.133). Catalysed by precorrin-4/cobalt-precorrin-4 C11-methyltransferase: cobM (MTY59_39850).
6. Precorrin 5 <=> Precorrin 6X. Precorrin 6X + Acetate + S-Adenosyl-L-homocysteine <=> Precorrin 5 + S-Adenosyl-L-methionine + H2O (R05219, EC 2.1.1.152). Catalysed by precorrin-6A synthase: cobF (MTY59_28690).
7. Precorrin 6X <=> Precorrin 6Y. Precorrin 6Y + NADP+ <=> Precorrin 6X + NADPH + H+ (R05150, EC 1.3.1.54). Catalysed by precorrin-6A/cobalt-precorrin-6A reductase: cobK (MTY59_39860).
8. Precorrin 6Y <=> Precorrin 8X. 2 S-Adenosyl-L-methionine + Precorrin 6Y <=> 2 S-Adenosyl-L-homocysteine + Precorrin 8X + CO2 (R05149, EC 2.1.1.132). Catalysed by precorrin-6B C5,15-methyltransferase / cobalt-precorrin-6B C5,C15-methyltransferase: cobL (MTY59_39840).
9. Precorrin 8X <=> Hydrogenobyrinate (R05177, EC 5.4.99.61). Catalysed by precorrin-8X/cobalt-precorrin-8 methylmutase: cobH (MTY59_39910).
10. Hydrogenobyrinate <=> Hydrogenobyrinate a,c diamide. Hydrogenobyrinate + 2 L-Glutamine + 2 ATP + 2 H2O <=> Hydrogenobyrinate a,c diamide + 2 Orthophosphate + 2 L-Glutamate + 2 ADP (R05224, EC 6.3.5.9). Catalysed by cobyrinic acid a,c-diamide synthase: cobB (MTY59_52950).
11. Hydrogenobyrinate a,c diamide <=> Cob(II)yrinate a,c diamide. Hydrogenobyrinate a,c diamide + Cobalt ion + ATP + H2O <=> Cob(II)yrinate a,c diamide + Orthophosphate + ADP + H+ (R05227, EC 6.6.1.2). Catalysed by cobaltochelatase CobN: cobN (MTY59_39990).

[Reaction sequence 54]
1. L-Glutamate <=> L-Glutamyl-tRNA(Glu). tRNA(Glu) + L-Glutamate + ATP <=> L-Glutamyl-tRNA(Glu) + Diphosphate + AMP (R05578, EC 6.1.1.17). Catalysed by glutamyl-tRNA synthetase: gltX (MTY59_54350).
2. L-Glutamyl-tRNA(Glu) <=> (S)-4-Amino-5-oxopentanoate. Reaction R04109 (hemA), as in step 1 of reaction sequence 14.
3. (S)-4-Amino-5-oxopentanoate <=> 5-Aminolevulinate. Reaction R02272 (hemL), as in step 2 of reaction sequence 14.
4. 5-Aminolevulinate <=> Porphobilinogen. Reaction R00036 (hemB), as in step 3 of reaction sequence 14.
5. Porphobilinogen <=> Hydroxymethylbilane. Reaction R00084 (hemC), as in step 4 of reaction sequence 14.
6. Hydroxymethylbilane <=> Uroporphyrinogen III. Reaction R03165 (hemD), as in step 5 of reaction sequence 14.
7. Uroporphyrinogen III <=> Coproporphyrinogen III. Uroporphyrinogen III <=> Coproporphyrinogen III + 4 CO2 (R03197, EC 4.1.1.37). Catalysed by uroporphyrinogen decarboxylase: hemE (MTY59_51560).

The pathway described above: Metabolic pathways - Mycobacterium senriense
KEGG pathway mser01100
